BY (cumbof/muODE): palmitoleate biosynthesis II (plants and bacteria)
Organism: an organism or community that the file does not name
6 reactions and 2 genes.

- H2O + Dodecanoyl-ACP -> H+ + ACP + ddca in the cytosol. Dodecanoyl-[acyl-carrier-protein] hydrolase (EC 3.1.2.21), encoded by CM170637_1_2975 or CM170637_1_4089.
- H2O + Decanoyl-ACP -> H+ + ACP + Decanoate in the cytosol. fatty-acyl-ACP hydrolase (EC 3.1.2.14), no gene assigned.
- H2O + Myristoyl-ACP -> H+ + ACP + Myristic acid in the cytosol. fatty-acyl-ACP hydrolase (EC 3.1.2.14), no gene assigned.
- H2O + Octanoyl-ACP -> H+ + ACP + octanoate in the cytosol. fatty-acyl-ACP hydrolase (EC 3.1.2.14), no gene assigned.
- H2O + Octadecanoyl-ACP -> H+ + ACP + ocdca in the cytosol. fatty-acyl-ACP hydrolase (EC 3.1.2.14), no gene assigned.
- H2O + Stearoyl-[acyl-carrier protein] -> H+ + ACP + ocdca in the cytosol. RXN-9548 (EC 3.1.2.14), no gene assigned.